Fatty acid biosynthesis in an organism or community that the file does not name
Subsystem of ModelinRefCondition_acg5sa_c (bgoli/cbmpy-dev), a genome-scale metabolic model of an organism or community that the file does not name. It holds 30 reactions.
The model file names no subsystems; reactions are grouped by the subsystem or pathway that their identifiers have in BiGG, VMH, KEGG or MetaCyc, so a group may be only a fragment of its pathway.

1. stearoyl-CoA desaturase (delta-9 desaturase) (DES_9)
   2 H+ + O2 + Octadecanoyl-ACP (n-C18_0ACP) + 2 Reduced ferredoxin => 2 H2O + cis-octadec-9-enoyl-[acyl-carrier protein] (n-C18_1) + 2 Oxidized ferredoxin  (cytosol)

2. glycerol-3-phosphate acyltransferase (C18_1) (G3PAT181_9)
   cis-octadec-9-enoyl-[acyl-carrier protein] (n-C18_1) + Glycerol 3-phosphate => acyl carrier protein + 1-octadec-9-enoyl-sn-glycerol 3-phosphate  (cytosol)

3. 1-octadec-enoyl-sn-glycerol 3-phosphate O-acyltransferase (n-C18_1) (AGPAT181_9)
   1-octadec-9-enoyl-sn-glycerol 3-phosphate + cis-octadec-9-enoyl-[acyl-carrier protein] (n-C18_1) => acyl carrier protein + 1,2-dioctadec-9-enoyl-sn-glycerol 3-phosphate  (cytosol)

4. CDP-diacylglycerol synthetase (n-C18_1) (DASYN181_9)
   H+ + 1,2-dioctadec-9-enoyl-sn-glycerol 3-phosphate + CTP => Diphosphate + CDP-1,2-dioctadec-9-enoylglycerol  (cytosol)

5. Phosphatidylglycerol synthase (n-C18_1) (PGSA181_9)
   CDP-1,2-dioctadec-9-enoylglycerol + Glycerol 3-phosphate => H+ + CMP + Phosphatidylglycerophosphate (dioctadec-9-enoyl, n-C18_1)  (cytosol)

6. phosphatidylglycerol phosphate phosphatase (n-C18_1) (PGPP181_9)
   H2O + Phosphatidylglycerophosphate (dioctadec-9-enoyl, n-C18_1) => Phosphate + Phosphatidylglycerol (dioctadec-9-enoyl, n-C18_1)  (cytosol)

7. stearoyl-CoA desaturase (delta-12 desaturase) (DES_12)
   2 H+ + O2 + cis-octadec-9-enoyl-[acyl-carrier protein] (n-C18_1) + 2 Reduced ferredoxin => 2 H2O + linoleoyl-ACP (n-C18_2ACP) + 2 Oxidized ferredoxin  (cytosol)

8. stearoyl-CoA desaturase (delta-6 desaturase) (DES_6B)
   2 H+ + O2 + linoleoyl-ACP (n-C18_2ACP) + 2 Reduced ferredoxin => 2 H2O + G-linolenoilACP + 2 Oxidized ferredoxin  (cytosol)

9. 1-octadec-enoyl-sn-glycerol 3-phosphate O-acyltransferase (n-C18_3) (AGPAT183_6_9_12)
   1-octadec-6-9-12trienoyl-sn-glycerol 3-phosphate + G-linolenoilACP => acyl carrier protein + 1,2-dioctadec-6-9-12-trienoyl-sn-glycerol 3-phosphate  (cytosol)

10. CDP-diacylglycerol synthetase (n-C18_3) (DASYN183_6_9_12)
   H+ + 1,2-dioctadec-6-9-12-trienoyl-sn-glycerol 3-phosphate + CTP => Diphosphate + CDP-1,2-dioctadec-6-9-12-trienoylglycerol  (cytosol)

11. Phosphatidylglycerol synthase (n-C18_3) (PGSA183_6_9_12)
   CDP-1,2-dioctadec-6-9-12-trienoylglycerol + Glycerol 3-phosphate => H+ + CMP + Phosphatidylglycerophosphate (dioctadec-6-9-12-trienoyl, n-C18_3)  (cytosol)

12. phosphatidylglycerol phosphate phosphatase (n-C18_3) (PGPP183_6_9_12)
   H2O + Phosphatidylglycerophosphate (dioctadec-6-9-12-trienoyl, n-C18_3) => Phosphate + Phosphatidylglycerol (dioctadec-6-9-12-trienoyl, n-C18_3)  (cytosol)

13. glycerol-3-phosphate acyltransferase (C18_4) (G3PAT184_6_9_12_15)
   G-linolenoilACP + Glycerol 3-phosphate => acyl carrier protein + 1-octadec-6-9-12trienoyl-sn-glycerol 3-phosphate  (cytosol)

14. 1-octadec-enoyl-sn-glycerol 3-phosphate O-acyltransferase (n-C18_2) (AGPAT182_9_12)
   1-octadec-9-12-dienoyl-sn-glycerol 3-phosphate + linoleoyl-ACP (n-C18_2ACP) => acyl carrier protein + 1,2-dioctadec-9-12-dienoyl-sn-glycerol 3-phosphate  (cytosol)

15. CDP-diacylglycerol synthetase (n-C18_2) (DASYN182_9_12)
   H+ + 1,2-dioctadec-9-12-dienoyl-sn-glycerol 3-phosphate + CTP => Diphosphate + CDP-1,2-dioctadec-9-12-dienoylglycerol  (cytosol)

16. Phosphatidylglycerol synthase (n-C18_2) (PGSA182_9_12)
   CDP-1,2-dioctadec-9-12-dienoylglycerol + Glycerol 3-phosphate => H+ + CMP + Phosphatidylglycerophosphate (dioctadec-9-12-dienoyl, n-C18_2)  (cytosol)

17. phosphatidylglycerol phosphate phosphatase (n-C18_2) (PGPP182_9_12)
   H2O + Phosphatidylglycerophosphate (dioctadec-9-12-dienoyl, n-C18_2) => Phosphate + Phosphatidylglycerol (dioctadec-9-12-dienoyl, n-C18_2)  (cytosol)

18. stearoyl-CoA desaturase (delta-15 desaturase) (DES_15)
   2 H+ + O2 + linoleoyl-ACP (n-C18_2ACP) + 2 Reduced ferredoxin => 2 H2O + 2 Oxidized ferredoxin + A-lineloyl-ACP (n-C18_3ACP)  (cytosol)

19. glycerol-3-phosphate acyltransferase (C18_3) (G3PAT183_9_12_15)
   A-lineloyl-ACP (n-C18_3ACP) + Glycerol 3-phosphate => acyl carrier protein + 1-octadec-9-12-15-trienoyl-sn-glycerol 3-phosphate  (cytosol)

20. 1-octadec-enoyl-sn-glycerol 3-phosphate O-acyltransferase (n-C18_3) (AGPAT183_9_12_15)
   A-lineloyl-ACP (n-C18_3ACP) + 1-octadec-9-12-15-trienoyl-sn-glycerol 3-phosphate => acyl carrier protein + 1,2-dioctadec-9-12-15-trienoyl-sn-glycerol 3-phosphate  (cytosol)

21. CDP-diacylglycerol synthetase (n-C18_3) (DASYN183_9_12_15)
   H+ + 1,2-dioctadec-9-12-15-trienoyl-sn-glycerol 3-phosphate + CTP => Diphosphate + CDP-1,2-dioctadec-9-12-15-trienoylglycerol  (cytosol)

22. Phosphatidylglycerol synthase (n-C18_3) (PGSA183_9_12_15)
   CDP-1,2-dioctadec-9-12-15-trienoylglycerol + Glycerol 3-phosphate => H+ + CMP + Phosphatidylglycerophosphate (dioctadec-9-12-15-trienoyl, n-C18_3)  (cytosol)

23. phosphatidylglycerol phosphate phosphatase (n-C18_3) (PGPP183_9_12_15)
   H2O + Phosphatidylglycerophosphate (dioctadec-9-12-15-trienoyl, n-C18_3) => Phosphate + Phosphatidylglycerol (dioctadec-9-12-15-trienoyl, n-C18_3)  (cytosol)

24. stearoyl-CoA desaturase (delta-6 desaturase) (DES_6)
   2 H+ + O2 + 2 Reduced ferredoxin + A-lineloyl-ACP (n-C18_3ACP) => 2 H2O + OctadecatetraenoilACP + 2 Oxidized ferredoxin  (cytosol)

25. glycerol-3-phosphate acyltransferase (C18_3) (G3PAT183_6_9_12)
   OctadecatetraenoilACP + Glycerol 3-phosphate => acyl carrier protein + 1-octadec-6-9-12-15-tetraenoyl-sn-glycerol 3-phosphate  (cytosol)

26. 1-octadec-enoyl-sn-glycerol 3-phosphate O-acyltransferase (n-C18_4) (AGPAT184_6_9_12_15)
   1-octadec-6-9-12-15-tetraenoyl-sn-glycerol 3-phosphate + OctadecatetraenoilACP => acyl carrier protein + 1,2-dioctadec-6-9-12-15-tetraenoyl-sn-glycerol 3-phosphate  (cytosol)

27. CDP-diacylglycerol synthetase (n-C18_4) (DASYN184_6_9_12_15)
   H+ + 1,2-dioctadec-6-9-12-15-tetraenoyl-sn-glycerol 3-phosphate + CTP => Diphosphate + CDP-1,2-dioctadec-6-9-12-15-tetraenoylglycerol  (cytosol)

28. Phosphatidylglycerol synthase (n-C18_4) (PGSA184_6_9_12_15)
   CDP-1,2-dioctadec-6-9-12-15-tetraenoylglycerol + Glycerol 3-phosphate => H+ + CMP + Phosphatidylglycerophosphate (dioctadec-6-9-12-15-tetraenoyl, n-C18_4)  (cytosol)

29. phosphatidylglycerol phosphate phosphatase (n-C18_4) (PGPP184_6_9_12_15)
   H2O + Phosphatidylglycerophosphate (dioctadec-6-9-12-15-tetraenoyl, n-C18_4) => Phosphate + Phosphatidylglycerol (dioctadec-6-9-12-15-tetraenoyl, n-C18_4)  (cytosol)

30. glycerol-3-phosphate acyltransferase (C18_2) (G3PAT182_9_12)
   linoleoyl-ACP (n-C18_2ACP) + Glycerol 3-phosphate => acyl carrier protein + 1-octadec-9-12-dienoyl-sn-glycerol 3-phosphate  (cytosol)